Cyanoamino acid metabolism - Pectobacterium parmentieri WPP163
KEGG pathway pwa00460
Organism: Pectobacterium parmentieri WPP163 (Prokaryotes > Bacteria > Enterobacteria > Pectobacterium)
Derived from the reference map by orthology, which does not show that the pathway is active here.
Class: Metabolism > Metabolism of other amino acids

## Reactions
* L-Aspartate => L-Asparagine. ATP + L-Aspartate + Ammonia <=> AMP + Diphosphate + L-Asparagine (R00483, EC 6.3.1.1). Catalysed by aspartate--ammonia ligase: Pecwa_4535.
* L-Asparagine => L-Aspartate. L-Asparagine + H2O <=> L-Aspartate + Ammonia (R00485, EC 3.5.1.1). Catalysed by L-asparaginase: Pecwa_2265, Pecwa_3314; L-asparaginase / beta-aspartyl-peptidase: Pecwa_4403.
* 3-Cyano-L-alanine => gamma-Glutamyl-beta-cyanoalanine. 3-Cyano-L-alanine + L-Glutamate <=> gamma-Glutamyl-beta-cyanoalanine + H2O (R03970, EC 2.3.2.2). Catalysed by gamma-glutamyltranspeptidase / glutathione hydrolase: Pecwa_0068.
* 3-Aminopropiononitrile => gamma-Glutamyl-beta-aminopropiononitrile. 3-Aminopropiononitrile + L-Glutamate <=> gamma-Glutamyl-beta-aminopropiononitrile + H2O (R03971, EC 2.3.2.2). Catalysed by gamma-glutamyltranspeptidase / glutathione hydrolase: Pecwa_0068.
* Dhurrin => (S)-4-Hydroxymandelonitrile. Dhurrin + H2O <=> (S)-4-Hydroxymandelonitrile + beta-D-Glucose (R10035, EC 3.2.1.21). Catalysed by beta-glucosidase: Pecwa_2915.
* Glycine <=> L-Serine. 5,10-Methylenetetrahydrofolate + Glycine + H2O <=> Tetrahydrofolate + L-Serine (R00945, EC 2.1.2.1). Catalysed by glycine hydroxymethyltransferase: Pecwa_1231, Pecwa_4018.
* Prunasin => Mandelonitrile. Prunasin + H2O <=> Mandelonitrile + D-Glucose (R02558, EC 3.2.1.21). Catalysed by beta-glucosidase: Pecwa_2915.
* Amygdalin => Prunasin. Prunasin + D-Glucose <=> Amygdalin + H2O (R02985, EC 3.2.1.21). Catalysed by beta-glucosidase: Pecwa_2915.
* Lotaustralin => (2R)-2-Hydroxy-2-methylbutanenitrile. Lotaustralin + H2O <=> (2R)-2-Hydroxy-2-methylbutanenitrile + beta-D-Glucose (R10039, EC 3.2.1.21). Catalysed by beta-glucosidase: Pecwa_2915.
* Linamarin => Acetone cyanohydrin. Linamarin + H2O <=> Acetone cyanohydrin + beta-D-Glucose (R10040, EC 3.2.1.21). Catalysed by beta-glucosidase: Pecwa_2915.
